AGORA2 Escherichia coli 3 4870: Pyrimidine synthesis
Organism: Escherichia coli 3 4870
23 reactions and 22 genes.

- 2 ATP + L-glutamine + H2O + Bicarbonate → 2 ADP + Carbamoyl phosphate + L-glutamate + 2 H+ + phosphate in the cytosol. Carbamoyl-Phosphate Synthase (Glutamine-Hydrolysing) (EC 6.3.5.5), encoded by 1005450.3.171_4.peg or 1005450.3.172_1.peg. Rhea 18636; KEGG R00575; MetaNetX MNXR96485.
- L-aspartate + Carbamoyl phosphate → N-Carbamoyl-L-aspartate + H+ + phosphate in the cytosol. aspartate carbamoyltransferase (EC 2.1.3.2), encoded by 1005450.3.5269_5.peg. Rhea 20016; KEGG R01397; MetaNetX MNXR96080.
- (S)-dihydroorotate + H2O ⇌ N-Carbamoyl-L-aspartate + H+ in the cytosol. Dihydroorotase (EC 3.5.2.3), encoded by 1005450.3.1541_6.peg. Rhea 24299; KEGG R01993; MetaNetX MNXR97428.
- ATP + L-glutamine + H2O + UTP → ADP + CTP + L-glutamate + 2 H+ + phosphate in the cytosol. CTP Synthase (Glutamine) (EC 6.3.4.2), encoded by 1005450.3.3615_19.peg. Rhea 26429; KEGG R00573; MetaNetX MNXR96945.
- (S)-dihydroorotate + Ubiquinone-8 → Orotate + Ubiquinol-8 in the cytosol. dihydoorotic acid dehydrogenase (quinone8) (EC 1.3.5.2), encoded by 1005450.3.1211_12.peg. MetaNetX MNXR68704.
- Orotate + 5-Phospho-alpha-D-ribose 1-diphosphate → Orotidine 5-phosphate + Diphosphate in the cytosol. Orotidine-5-phosphate pyrophosphate phosphoribosyltransferase (EC 2.4.2.10), encoded by 1005450.3.4555_13.peg. MetaNetX MNXR69599.
- H+ + Orotidine 5-phosphate → CO2 + UMP in the cytosol. Orotidine-5-Phosphate Decarboxylase (EC 4.1.1.23), encoded by 1005450.3.1930_14.peg. Rhea 11599; KEGG R00965; MetaNetX MNXR102190.
- (S)-dihydroorotate + Menaquinone 8 → Menaquinol 8 + Orotate in the cytosol. dihydroorotic acid (menaquinone-8) (EC 1.3.5.2), encoded by 1005450.3.1211_12.peg. MetaNetX MNXR26702.
- ATP + Uridine → ADP + H+ + UMP in the cytosol. Uridine Kinase (ATP:Uridine) (EC 2.7.1.213, 2.7.1.48), encoded by BC29_RS11300 or WP_001295424.1 or (WP_000808389.1 or BC29_RS07770). KEGG R00964; MetaNetX MNXR105162.
- Cytidine + dCTP → CMP + dCDP + H+ in the cytosol. cytidine kinase (dCTP:Cytidine) (EC 2.7.1.48), encoded by BC29_RS11300 or (BC29_RS07770 or WP_000808389.1). MetaNetX MNXR73903.
- Cytidine + dUTP → CMP + dUDP + H+ in the cytosol. cytidine kinase (dUTP:Cytidine) (EC 2.7.1.48), encoded by BC29_RS11300 or (WP_000808389.1 or BC29_RS07770). MetaNetX MNXR73904.
- Cytidine + dATP → CMP + dADP + H+ in the cytosol. cytidine kinase (dATP:Cytidine) (EC 2.7.1.48), encoded by BC29_RS11300 or (WP_000808389.1 or BC29_RS07770). MetaNetX MNXR59265.
- Cytidine + dGTP → CMP + dGDP + H+ in the cytosol. cytidine kinase (dGTP:Cytidine) (EC 2.7.1.48), encoded by BC29_RS11300 or (WP_000808389.1 or BC29_RS07770). MetaNetX MNXR73843.
- Cytidine + dTTP → CMP + dTDP + H+ in the cytosol. cytidine kinase (dTTP:Cytidine) (EC 2.7.1.48), encoded by BC29_RS11300 or (BC29_RS07770 or WP_000808389.1). MetaNetX MNXR73844.
- GTP + Uridine → GDP + H+ + UMP in the cytosol. uridine kinase (GTP:Uridine) (EC 2.7.1.48), encoded by BC29_RS11300 or WP_001295424.1 or (BC29_RS07770 or WP_000808389.1). KEGG R00968; MetaNetX MNXR105163.
- ITP(3-) + Uridine → H+ + IDP(3-) + UMP in the cytosol. uridine kinase (ITP:Uridine) (EC 2.7.1.48), encoded by BC29_RS11300 or WP_001295424.1 or (WP_000808389.1 or BC29_RS07770). KEGG R00970; MetaNetX MNXR105164.
- Uridine + UTP → H+ + UDP + UMP in the cytosol. uridine kinase (UTP:Uridine) (EC 2.7.1.48), encoded by BC29_RS11300 or (WP_000808389.1 or BC29_RS07770). MetaNetX MNXR73712.
- dCTP + Uridine → dCDP + H+ + UMP in the cytosol. uridine kinase (dCTP:Uridine) (EC 2.7.1.48), encoded by BC29_RS11300 or (WP_000808389.1 or BC29_RS07770). MetaNetX MNXR73895.
- dUTP + Uridine → dUDP + H+ + UMP in the cytosol. uridine kinase (dUTP:Uridine) (EC 2.7.1.48), encoded by BC29_RS11300 or (BC29_RS07770 or WP_000808389.1). MetaNetX MNXR73896.
- dATP + Uridine → dADP + H+ + UMP in the cytosol. uridine kinase (dATP:Uridine) (EC 2.7.1.48), encoded by BC29_RS11300 or (BC29_RS07770 or WP_000808389.1). MetaNetX MNXR59266.
- dGTP + Uridine → dGDP + H+ + UMP in the cytosol. uridine kinase (dGTP:Uridine) (EC 2.7.1.48), encoded by BC29_RS11300 or (BC29_RS07770 or WP_000808389.1). MetaNetX MNXR73814.
- dTTP + Uridine → dTDP + H+ + UMP in the cytosol. uridine kinase (dTTP:Uridine) (EC 2.7.1.48), encoded by BC29_RS11300 or (BC29_RS07770 or WP_000808389.1). MetaNetX MNXR73845.
- alpha-D-Ribose 5-phosphate + uracil ⇌ H2O + Pseudouridine 5-phosphate in the cytosol. yUMP synthetase (EC 4.2.1.70), encoded by (BC29_RS05975 and BC29_RS09775) or (BC29_RS23500 and BC29_RS15580 and (WP_000846342.1 or BC29_RS17360) and (WP_000079092.1 or BC29_RS02785) and BC29_RS16750 and BC29_RS10630). MetaNetX MNXR70083.